Cardiolipin Biosynthesis CL(16:1(9Z)/16:1(9Z)/22:0/22:1(13Z)) (SMP0098755, PW099778)

Organism: Drosophila melanogaster
Category: Metabolic

Description
Cardiolipin (CL) is an important component of the inner mitochondrial membrane where it constitutes about 20% of the total lipid composition. It is essential for the optimal function of numerous enzymes that are involved in mitochondrial energy metabolism (Wikipedia). Cardiolipin biosynthesis occurs mainly in the mitochondria, but there also exists an alternative synthesis route for CDP-diacylglycerol that takes place in the endoplasmic reticulum. This second route may supplement this pathway. All membrane-localized enzymes are coloured dark green in the image. First, dihydroxyacetone phosphate (or glycerone phosphate) from glycolysis is used by the cytosolic enzyme glycerol-3-phosphate dehydrogenase [NAD(+)] to synthesize sn-glycerol 3-phosphate. Second, the mitochondrial outer membrane enzyme glycerol-3-phosphate acyltransferase esterifies an acyl-group to the sn-1 position of sn-glycerol 3-phosphate to form 1-acyl-sn-glycerol 3-phosphate (lysophosphatidic acid or LPA). Third, the enzyme 1-acyl-sn-glycerol-3-phosphate acyltransferase converts LPA into phosphatidic acid (PA or 1,2-diacyl-sn-glycerol 3-phosphate) by esterifying an acyl-group to the sn-2 position of the glycerol backbone. PA is then transferred to the inner mitochondrial membrane to continue cardiolipin synthesis. Fourth, magnesium-dependent phosphatidate cytidylyltransferase catalyzes the conversion of PA into CDP-diacylglycerol. Fifth, CDP-diacylglycerol--glycerol-3-phosphate 3-phosphatidyltransferase synthesizes phosphatidylglycerophosphate (PGP). Sixth, phosphatidylglycerophosphatase and protein-tyrosine phosphatase dephosphorylates PGP to form phosphatidylglycerol (PG). Last, cardiolipin synthase catalyzes the synthesis of cardiolipin by transferring a phosphatidyl group from a second CDP-diacylglycerol to PG. It requires a divalent metal cation cofactor.

Proteins
Phosphatidate cytidylyltransferase (CdsA-RA, B6IDT4); BcDNA.GH07066 (mino, Q9Y137); 1-acyl-sn-glycerol-3-phosphate acyltransferase (Agpat1, Q9VYJ4); Glycerol-3-phosphate dehydrogenase [NAD(+)], cytoplasmic (Gpdh, Q9VML0); CDP-diacylglycerol--glycerol-3-phosphate 3-phosphatidyltransferase (PL D, Q9VE36); Phosphatidylglycerophosphatase and protein-tyrosine phosphatase 1 (PTPMT1, Q9VCI6); Probable cardiolipin synthase (CMP-forming) (CLS, Q9VBN4)

Metabolites
CDP-DG(16:1(9Z)/16:1(9Z)); CDP-DG(22:0/22:1(13Z)); CL(16:1(9Z)/16:1(9Z)/22:0/22:1(13Z)); Coenzyme A; Cytidine monophosphate; Cytidine triphosphate; Dihydroxyacetone phosphate; Glycerol 3-phosphate; Hydrogen Ion; LPA(16:1(9Z)/0:0); NAD; NADH; PA(16:1(9Z)/16:1(9Z)); PG(16:1(9Z)/16:1(9Z)); PGP(16:1(9Z)/16:1(9Z)); Palmitoleyl-CoA; Phosphate; Pyrophosphate; Water

Reactions and transport
1. NADH + Dihydroxyacetone phosphate + Hydrogen Ion => NAD + Glycerol 3-phosphate; enzyme: Glycerol-3-phosphate dehydrogenase [NAD(+)], cytoplasmic (Gpdh)
2. Palmitoleyl-CoA + Glycerol 3-phosphate => Coenzyme A + LPA(16:1(9Z)/0:0); enzyme: BcDNA.GH07066 (mino)
3. LPA(16:1(9Z)/0:0) + Palmitoleyl-CoA => Coenzyme A + PA(16:1(9Z)/16:1(9Z)); enzyme: 1-acyl-sn-glycerol-3-phosphate acyltransferase (Agpat1)
4. Transport: PA(16:1(9Z)/16:1(9Z)) [Mitochondrial Outer Membrane] => PA(16:1(9Z)/16:1(9Z)) [Mitochondrial Inner Membrane]
5. Cytidine triphosphate + PA(16:1(9Z)/16:1(9Z)) => CDP-DG(16:1(9Z)/16:1(9Z)) + Pyrophosphate; enzyme: Phosphatidate cytidylyltransferase (CdsA-RA); EC 2.7.7.41
6. CDP-DG(16:1(9Z)/16:1(9Z)) + Glycerol 3-phosphate => Cytidine monophosphate + PGP(16:1(9Z)/16:1(9Z)); enzyme: CDP-diacylglycerol--glycerol-3-phosphate 3-phosphatidyltransferase (PL D); EC 2.7.8.5
7. PGP(16:1(9Z)/16:1(9Z)) + Water => PG(16:1(9Z)/16:1(9Z)) + Phosphate; enzyme: Phosphatidylglycerophosphatase and protein-tyrosine phosphatase 1 (PTPMT1)
8. PG(16:1(9Z)/16:1(9Z)) + CDP-DG(22:0/22:1(13Z)) => Cytidine monophosphate + CL(16:1(9Z)/16:1(9Z)/22:0/22:1(13Z)); enzyme: Probable cardiolipin synthase (CMP-forming) (CLS)

Linked pathways
Glycolysis via Dihydroxyacetone phosphate